Phenylalanine, tyrosine and tryptophan biosynthesis in Helicobacter pylori ELS37
Subsystem of 1055527.3 (emmamglass/PATHGENN), a genome-scale metabolic model of Helicobacter pylori ELS37. It holds 19 reactions and 21 genes.
The model file names no subsystems; reactions are grouped by the subsystem or pathway that their identifiers have in BiGG, VMH, KEGG or MetaCyc, so a group may be only a fragment of its pathway.
Identifiers like hpe:HPELS_00800 are KEGG genes, often of other species, which seem to stand in for this genome's matching genes.

- Shikimate + ATP <=> 3-phosphoshikimate + ADP + H+ in the cytosol. ATP:shikimate 3-phosphotransferase (EC 2.7.1.71), encoded by hpe:HPELS_00800.
- Phosphoenolpyruvate + 3-phosphoshikimate => 5-O--1-Carboxyvinyl-3-phosphoshikimate + Phosphate in the cytosol. 3-Phosphoshikimate 1-Carboxyvinyltransferase (EC 2.5.1.19), encoded by hpe:HPELS_01430 or rar:RIA_1481.
- 5-O--1-Carboxyvinyl-3-phosphoshikimate => Phosphate + Chorismate in the cytosol. Chorismate Synthase (EC 4.2.3.5), encoded by hpe:HPELS_03215.
- L-Glutamine + Chorismate => L-Glutamate + Anthranilate + Pyruvate + H+ in the cytosol. ANS (EC 4.1.3.27), encoded by hpe:HPELS_06655 or hpe:HPELS_06660.
- Anthranilate + PRPP => N-5-phosphoribosyl-anthranilate + PPi + H+ in the cytosol. ANPRT (EC 2.4.2.18), encoded by hpe:HPELS_06650 or daa:AKL17_1428.
- N-5-phosphoribosyl-anthranilate <=> 1-(2-carboxyphenylamino)-1-deoxyribulose 5-phosphate in the cytosol. Pra Isomerase (EC 5.3.1.24), encoded by hpe:HPELS_06645.
- 1-(2-carboxyphenylamino)-1-deoxyribulose 5-phosphate + H+ => Indoleglycerol phosphate + H2O + CO2 in the cytosol. 1-(2-Carboxyphenylamino)-1-deoxy-D-ribulose-5-phosphate (EC 4.1.1.48), encoded by hpe:HPELS_05365 or hpe:HPELS_06645.
- Indoleglycerol phosphate <=> indol + Glyceraldehyde3-phosphate in the cytosol. (1S,2R)-1-C-(Indol-3-Yl)Glycerol 3-Phosphate D-Glyceraldehyde-3-Phosphate-Lyase (EC 4.1.2.8, 4.2.1.20), encoded by hpe:HPELS_06635 or hpe:HPELS_06640.
- L-Serine + indol => L-Tryptophan + H2O in the cytosol. L-Serine hydro-lyase (adding indoleglycerol-phosphate) (EC 4.2.1.122, 4.2.1.20), encoded by hpe:HPELS_06635 or hpe:HPELS_06640.
- NH3 + Chorismate => H2O + Pyruvate + H+ + Anthranilate in the cytosol. Chorismate Pyruvate-Lyase (Amino-Accepting; Anthranilate-Forming) (EC 4.1.3.27), encoded by hpe:HPELS_06655 or hpe:HPELS_06660.
- Chorismate => Prephenate in the cytosol. Chorismate Mutase (EC 5.4.99.5), encoded by hpe:HPELS_05285.
- H+ + Prephenate => Phenylpyruvate + H2O + CO2 in the cytosol. Prephenate Dehydratase (EC 4.2.1.51, 4.2.1.91), encoded by ipo:Ilyop_1568 or lri:NCTC12151_00836.
- NAD + Prephenate => p-hydroxyphenylpyruvate + NADH + CO2 in the cytosol. Prephenate Dehydrogenase (EC 1.3.1.12), encoded by hpe:HPELS_07170.
- Oxaloacetate + Pretyrosine <=> L-Aspartate + Prephenate in the cytosol. L-arogenate:2-oxoglutarate aminotransferase (EC 2.6.1.57, 2.6.1.78), encoded by mdv:C5Q96_00430.
- Pretyrosine + H+ => L-Phenylalanine + H2O + CO2 in the cytosol. L-Arogenate hydro-lyase (decarboxylating) (EC 4.2.1.51, 4.2.1.91), encoded by ipo:Ilyop_1568 or lri:NCTC12151_00836.
- H2O + Phosphoenolpyruvate + D-Erythrose4-phosphate => DAHP + Phosphate in the cytosol. Dahpsyn-Rxn.N (EC 2.5.1.54, 4.1.2.15), encoded by hpe:HPELS_00680.
- DAHP => Phosphate + 5-Dehydroquinate in the cytosol. 3-Dehydroquinate-Synthase-Rxn.D (EC 4.2.3.4), encoded by hpe:HPELS_05330.
- 5-Dehydroquinate <=> 3-Dehydroshikimate + H2O in the cytosol. 3-DEHYDROQUINATE-DEHYDRATASE-RXN (EC 4.2.1.10), encoded by hpy:HP1038.
- NADP + Shikimate <=> NADPH + H+ + 3-Dehydroshikimate in the cytosol. Shikimate 5-Dehydrogenase (EC 1.1.1.25, 1.1.1.282), encoded by hpe:HPELS_06495.

Genes: hpe:HPELS_00800, hpe:HPELS_05365, hpe:HPELS_06645, hpe:HPELS_01430, rar:RIA_1481, hpe:HPELS_06655, hpe:HPELS_06660, hpe:HPELS_05285, ipo:Ilyop_1568, lri:NCTC12151_00836, hpe:HPELS_06650, daa:AKL17_1428, hpy:HP1038, hpe:HPELS_06635, hpe:HPELS_06640, hpe:HPELS_07170, hpe:HPELS_00680, hpe:HPELS_06495, mdv:C5Q96_00430, hpe:HPELS_03215, hpe:HPELS_05330